Pathway: Carbon fixation pathways in prokaryotes - Sphingobium sp. TA15
KEGG pathway spta00720
Organism: Sphingobium sp. TA15 (Prokaryotes > Bacteria > Alphaproteobacteria > Sphingobium)
Derived from the reference map by orthology, which does not show that the pathway is active here.
Only part of this genome's gene assignments is listed here.
Class: Metabolism > Energy metabolism

## Reactions
- Acetyl-CoA => Malonyl-CoA. ATP + Acetyl-CoA + HCO3- <=> ADP + Orthophosphate + Malonyl-CoA (R00742, EC 6.4.1.2). Catalysed by acetyl-CoA carboxylase carboxyl transferase subunit beta: accD (Sj15T_14260).
- 3-Hydroxypropionyl-CoA => Propenoyl-CoA. 3-Hydroxypropionyl-CoA <=> Propenoyl-CoA + H2O (R03045, EC 4.2.1.116). Catalysed by 3-hydroxypropionyl-coenzyme A dehydratase: Sj15T_38460.
- (R)-Methylmalonyl-CoA <=> Succinyl-CoA (R00833, EC 5.4.99.2). Catalysed by methylmalonyl-CoA mutase: mcmA (Sj15T_08510).
- Succinate <=> Fumarate. Quinone + Succinate <=> Hydroquinone + Fumarate (R02164, EC 1.3.5.1). Catalysed by succinate dehydrogenase flavoprotein subunit: sdhA (Sj15T_02420); succinate dehydrogenase iron-sulfur subunit: sdhB (Sj15T_17120).
- Fumarate <=> (S)-Malate. (S)-Malate <=> Fumarate + H2O (R01082, EC 4.2.1.2). Catalysed by fumarate hydratase, class II: fumC1 (Sj15T_07050).
- 4-Hydroxybutyryl-CoA => Crotonoyl-CoA. 4-Hydroxybutyryl-CoA <=> Crotonoyl-CoA + H2O (R10782, EC 4.2.1.120). Catalysed by 4-hydroxybutyryl-CoA dehydratase / vinylacetyl-CoA-Delta-isomerase: Sj15T_38150.
- Acetoacetyl-CoA => Acetyl-CoA. 2 Acetyl-CoA <=> CoA + Acetoacetyl-CoA (R00238, EC 2.3.1.9). Catalysed by acetyl-CoA C-acetyltransferase: thlA (Sj15T_40100).
- Phosphoenolpyruvate => Oxaloacetate. Orthophosphate + Oxaloacetate <=> H2O + Phosphoenolpyruvate + CO2 (R00345, EC 4.1.1.31). Catalysed by phosphoenolpyruvate carboxylase: ppc (Sj15T_25870).
- Oxaloacetate => (S)-Malate. (S)-Malate + NAD+ <=> Oxaloacetate + NADH + H+ (R00342, EC 1.1.1.37). Catalysed by malate dehydrogenase: mdh (Sj15T_17090).
- Succinate => Succinyl-CoA. ATP + Succinate + CoA <=> ADP + Orthophosphate + Succinyl-CoA (R00405, EC 6.2.1.5). Catalysed by succinyl-CoA synthetase alpha subunit: sucD (Sj15T_17080); succinyl-CoA synthetase beta subunit: sucC (Sj15T_03260).
- 10-Formyltetrahydrofolate => 5,10-Methenyltetrahydrofolate. 5,10-Methenyltetrahydrofolate + H2O <=> 10-Formyltetrahydrofolate + H+ (R01655, EC 3.5.4.9). Catalysed by methylenetetrahydrofolate dehydrogenase (NADP+) / methenyltetrahydrofolate cyclohydrolase: folD (Sj15T_33130).
- 5,10-Methenyltetrahydrofolate => 5,10-Methylenetetrahydrofolate. 5,10-Methylenetetrahydrofolate + NADP+ <=> 5,10-Methenyltetrahydrofolate + NADPH (R01220, EC 1.5.1.5). Catalysed by methylenetetrahydrofolate dehydrogenase (NADP+) / methenyltetrahydrofolate cyclohydrolase: folD.
- Acetate => Acetyl-CoA. ATP + Acetate + CoA <=> AMP + Diphosphate + Acetyl-CoA (R00235, EC 6.2.1.1). Catalysed by acetyl-CoA synthetase: acsA_1 (Sj15T_26020), acsA_2 (Sj15T_39900).
